Reactions with no subsystem in Acinetobacter baumannii MDR ZJ06
Subsystem of AGORA2 Acinetobacter baumannii MDR ZJ06, a genome-scale metabolic model of Acinetobacter baumannii MDR ZJ06, version 2.01. It holds 19 reactions and 7 genes.

1. ATP synthase (four protons for one ATP), periplasmatic (ATPS4pp)
   ADP [cytosol] + 4 proton [periplasm] + hydrogenphosphate [cytosol] -> ATP [cytosol] + Water [cytosol] + 3 proton [cytosol]

2. cytochrome oxidase bd (ubiquinol-8: 2 protons), periplasmatic (CYTBDpp)
   2 proton [cytosol] + 0.5 O2 [cytosol] + Ubiquinol-8 [cytosol] -> Water [cytosol] + 2 proton [periplasm] + Ubiquinone-8 [cytosol]

3. FMNH2-dependent monooxygenase (FDMO), EC 1.14.14.5
   Reduced FMN + Isethionic acid + O2 -> FMN + glycolaldehyde + Water + proton + Sulfite  (cytosol)
   Genes: ABZJ_RS00280
   MetaNetX MNXR82815

4. FMNH2-dependent monooxygenase (methanesulfonate) (FDMO2), EC 1.14.14.34, 1.14.14.5, 1.14.14.
   Reduced FMN + methanesulfonate + O2 -> formaldehyde + FMN + Water + proton + Sulfite  (cytosol)
   Genes: ABZJ_RS00280
   MetaNetX MNXR82816

5. FMNH2-dependent monooxygenase (ethanesulfonate) (FDMO3)
   ethanesulfonate + Reduced FMN + O2 -> Acetaldehyde + FMN + Water + proton + Sulfite  (cytosol)
   Genes: ABZJ_RS00280
   MetaNetX MNXR82817

6. FMNH2-dependent monooxygenase (butanesulfonate) (FDMO4), EC 1.14.14.5
   butanesulfonate + Reduced FMN + O2 -> Butanal + FMN + Water + proton + Sulfite  (cytosol)
   Genes: ABZJ_RS00280
   MetaNetX MNXR82818

7. FMN-dependent monooxygenase (hexanesulfonate) (FDMO5)
   Reduced FMN + hexanesulfonate + O2 -> FMN + Water + proton + hexanal + Sulfite  (cytosol)
   Genes: ABZJ_RS00280
   MetaNetX MNXR94327

8. FMNH2-dependent monooxygenase (sulfoacetate) (FDMO6)
   Reduced FMN + O2 + sulfoacetate -> FMN + glyoxylate + Water + proton + Sulfite  (cytosol)
   Genes: ABZJ_RS00280
   MetaNetX MNXR82820

9. ferredoxin oxidoreductase (FRDOr), EC 1.18.1.2
   Reduced ferredoxin + Nicotinamide adenine dinucleotide phosphate <-> Oxidized ferredoxin + proton + Nicotinamide adenine dinucleotide phosphate - reduced  (cytosol)
   Genes: ABZJ_RS13240 or ABZJ_RS03935
   MetaNetX MNXR2293

10. hydrogenase (ubiquinone-8: 2 protons), periplasmatic (HYD1pp)
   Hydrogen [cytosol] + 2 proton [cytosol] + Ubiquinone-8 [cytosol] -> 2 proton [periplasm] + Ubiquinol-8 [cytosol]

11. NADH dehydrogenase (ubiquinone-8 ) (NADH5), EC 1.6.5.3
   proton + Nicotinamide adenine dinucleotide - reduced + Ubiquinone-8 -> Nicotinamide adenine dinucleotide + Ubiquinol-8  (cytosol)
   Genes: ABZJ_RS10380 or ABZJ_RS14470
   MetaNetX MNXR83430

12. NADH dehydrogenase (ubiquinone-8 & 3.5 protons), periplasmatic (NADH6pp)
   4.5 proton [cytosol] + Nicotinamide adenine dinucleotide - reduced [cytosol] + Ubiquinone-8 [cytosol] -> 3.5 proton [periplasm] + Nicotinamide adenine dinucleotide [cytosol] + Ubiquinol-8 [cytosol]

13. NADH dehydrogenase (demethylmenaquinone-8 & 0 protons) (NADH9), EC 1.6.5.3
   2-Demethylmenaquinone 8 + proton + Nicotinamide adenine dinucleotide - reduced -> 2-Demethylmenaquinol 8 + Nicotinamide adenine dinucleotide  (cytosol)
   Genes: ABZJ_RS14470 or ABZJ_RS10380
   MetaNetX MNXR26765

14. nitrite Reductase (NADH) (NTRIR2x), EC 1.7.1.15
   5 proton + 3 Nicotinamide adenine dinucleotide - reduced + Nitrite -> 2 Water + 3 Nicotinamide adenine dinucleotide + Ammonium  (cytosol)
   Genes: 497978.4.2237_49.peg or 497978.4.2238_49.peg
   MetaNetX MNXR83471

15. Nitrite reductase (NADP) (NTRIR2y), EC 1.7.1.4
   5 proton + 3 Nicotinamide adenine dinucleotide phosphate - reduced + Nitrite -> 2 Water + 3 Nicotinamide adenine dinucleotide phosphate + Ammonium  (cytosol)
   Genes: 497978.4.2237_49.peg or 497978.4.2238_49.peg
   MetaNetX MNXR83472

16. Cytochrome oxidase, proton pump (Menaquinol), periplasmatic (CYOmqpp)
   4 proton [cytosol] + Menaquinol 8 [cytosol] + 0.5 O2 [cytosol] -> Water [cytosol] + 4 proton [periplasm] + Menaquinone 8 [cytosol]

17. NADH dehydrogenase (menaquinone-8 & 0 protons) (NADH10), EC 1.6.5.3
   proton + Menaquinone 8 + Nicotinamide adenine dinucleotide - reduced -> Menaquinol 8 + Nicotinamide adenine dinucleotide  (cytosol)
   Genes: ABZJ_RS14470 or ABZJ_RS10380
   MetaNetX MNXR83428

18. cytochrome oxidase bd (menaquinol-8: 2 protons), periplasmatic (CYTBD2pp)
   2 proton [cytosol] + Menaquinol 8 [cytosol] + 0.5 O2 [cytosol] -> Water [cytosol] + 2 proton [periplasm] + Menaquinone 8 [cytosol]

19. bio1
   0.0030965 10-Formyltetrahydrofolate + 0.0030965 2-Demethylmenaquinone 8 + 0.0030965 5-Methyltetrahydrofolate + 0.0030965 acyl carrier protein + 0.025011 Peptidoglycan polymer (n subunits) + 0.0030965 Adenosylcobalamin + 0.42793 L-alanine + 0.0030965 S-Adenosyl-L-methionine + 0.2467 L-arginine + 0.20083 L-asparagine + 0.20083 L-aspartate + 40.1102 ATP + 0.0030965 calcium(2+) + 0.0030965 Chloride + 0.010648 cardiolipin (tetraoctadecanoyl, n-C18:0) + 0.010648 cardiolipin (14-methyl-hexadecanoyl, anteiso-C17) + 0.010648 cardiolipin (15-methyl-hexadecanoyl, iso-C17) + 0.0030965 Coenzyme A + 0.0030965 Co2+ + 0.025011 core oligosaccharide lipid A + 0.084104 CTP + 0.0030965 Cu2+ + 0.076147 L-cysteine + 0.019515 dATP + 0.01253 dCTP + 0.01253 dGTP + DNA replication + 0.02504 dTDP-L-rhamnose + 0.019515 dTTP + 0.0030965 Flavin adenine dinucleotide oxidized + 0.0030965 Fe2+ + 0.0030965 Fe3+ + 0.21909 L-glutamine + 0.21909 L-glutamate + 0.50987 Glycine + 0.0030965 Reduced glutathione + 0.13541 GTP + 35.5403 Water + 0.079264 L-histidine + 0.2418 L-isoleucine + 0.0030965 potassium + 0.02504 KDO(2)-lipid IV(A) with laurate + 0.37539 L-leucine + 0.28544 L-lysine + 0.1278 L-methionine + 0.0030965 magnesium + 0.0030965 Mn2+ + 0.0030965 Menaquinone 8 + 0.0030965 Nicotinamide adenine dinucleotide + 0.0030965 Nicotinamide adenine dinucleotide phosphate + 0.010648 phosphatidylethanolamine (dioctadecanoyl, n-C18:0) + 0.010648 Phosphatidylethanolamine (14-methyl-hexadecanoyl, anteiso-C17) + 0.010648 Phosphatidylethanolamine (15-methyl-hexadecanoyl, iso-C17) + 0.010648 Phosphatidylglycerol (dioctadecanoyl, n-C18:0) + 0.010648 Phosphatidylglycerol (14-methyl-hexadecanoyl, anteiso-C17) + 0.010648 Phosphatidylglycerol (15-methyl-hexadecanoyl, iso-C17) + 0.15452 L-phenylalanine + 0.0030965 Protoheme + 0.18435 L-proline + Protein biosynthesis + 0.0030965 Putrescine + 0.0030965 Pyridoxal 5-phosphate + 0.0030965 Ubiquinone-8 + 0.0030965 Riboflavin + RNA transcription + 0.17946 L-serine + 0.0030965 Siroheme + 0.0030965 sulfate + 0.0030965 Spermidine + 0.0030965 5,6,7,8-Tetrahydrofolate + 0.0030965 Thiamine diphosphate + 0.21107 L-threonine + 0.047202 L-tryptophan + 0.12068 L-tyrosine + 0.025011 Undecaprenyl diphosphate + 0.090832 UTP + 0.35223 L-valine + 0.0030965 Zinc -> 0.025011 Peptidoglycan polymer (n-1 subunits) + 40 ADP + 0.0030965 apoprotein + Produced biomass + 0.0030965 Cobinamide + 0.0030965 5,6-Dimethylbenzimidazole + 40 proton + 39.9969 hydrogenphosphate + 0.48461 Diphosphate  (cytosol)